A KEGG organism pathway
Organism: Amycolatopsis sp. DSM 110486 (Prokaryotes > Bacteria > Actinomycetota > Amycolatopsis)
The steps and any description are KEGG's general ones. This genome's genes are matched to them by orthology.
Only part of this genome's gene assignments is listed here.

Reactions:
  3-Phospho-D-glyceroyl phosphate => D-Glyceraldehyde 3-phosphate. D-Glyceraldehyde 3-phosphate + Orthophosphate + NAD+ <=> 3-Phospho-D-glyceroyl phosphate + NADH + H+ (R01061, EC 1.2.1.12). Catalysed by glyceraldehyde 3-phosphate dehydrogenase (phosphorylating): gap (K1T34_33195), gap (K1T34_48530).
  D-Glyceraldehyde 3-phosphate <=> Glycerone phosphate (R01015, EC 5.3.1.1). Catalysed by triosephosphate isomerase (TIM): tpiA (K1T34_33205).
  D-Erythrose 4-phosphate + D-Fructose 6-phosphate => Sedoheptulose 7-phosphate + D-Glyceraldehyde 3-phosphate. Sedoheptulose 7-phosphate + D-Glyceraldehyde 3-phosphate <=> D-Erythrose 4-phosphate + D-Fructose 6-phosphate (R08575, EC 2.2.1.2). Catalysed by transaldolase: tal (K1T34_01240), tal (K1T34_33245), tal (K1T34_41755), tal (K1T34_42255).
  D-Ribose 5-phosphate <=> D-Ribulose 5-phosphate (R01056, EC 5.3.1.6). Catalysed by ribose 5-phosphate isomerase B: K1T34_04275.
  D-Xylulose 5-phosphate => D-Ribulose 5-phosphate. D-Ribulose 5-phosphate <=> D-Xylulose 5-phosphate (R01529, EC 5.1.3.1). Catalysed by ribulose-phosphate 3-epimerase: rpe (K1T34_19710), rpe (K1T34_32075).

The pathway described above: Carbon fixation in photosynthetic organisms - Amycolatopsis sp. DSM 110486
KEGG pathway amyd00710
Class: Metabolism > Energy metabolism
